Cardiolipin Biosynthesis CL(8:0/17:0/i-19:0/i-21:0) (SMP0302185)

Organism: Mus musculus
Category: Metabolite Pathway / Metabolic

Summary:
Cardiolipin (CL) is an important component of the inner mitochondrial membrane where it constitutes about 20% of the total lipid composition. It is essential for the optimal function of numerous enzymes that are involved in mitochondrial energy metabolism (Wikipedia). Cardiolipin biosynthesis occurs mainly in the mitochondria, but there also exists an alternative synthesis route for CDP-diacylglycerol that takes place in the endoplasmic reticulum. This second route may supplement this pathway. All membrane-localized enzymes are coloured dark green in the image. First, dihydroxyacetone phosphate (or glycerone phosphate) from glycolysis is used by the cytosolic enzyme glycerol-3-phosphate dehydrogenase [NAD(+)] to synthesize sn-glycerol 3-phosphate. Second, the mitochondrial outer membrane enzyme glycerol-3-phosphate acyltransferase esterifies an acyl-group to the sn-1 position of sn-glycerol 3-phosphate to form 1-acyl-sn-glycerol 3-phosphate (lysophosphatidic acid or LPA). Third, the enzyme 1-acyl-sn-glycerol-3-phosphate acyltransferase converts LPA into phosphatidic acid (PA or 1,2-diacyl-sn-glycerol 3-phosphate) by esterifying an acyl-group to the sn-2 position of the glycerol backbone. PA is then transferred to the inner mitochondrial membrane to continue cardiolipin synthesis. Fourth, magnesium-dependent phosphatidate cytidylyltransferase catalyzes the conversion of PA into CDP-diacylglycerol. Fifth, CDP-diacylglycerol--glycerol-3-phosphate 3-phosphatidyltransferase synthesizes phosphatidylglycerophosphate (PGP). Sixth, phosphatidylglycerophosphatase and protein-tyrosine phosphatase dephosphorylates PGP to form phosphatidylglycerol (PG). Last, cardiolipin synthase catalyzes the synthesis of cardiolipin by transferring a phosphatidyl group from a second CDP-diacylglycerol to PG. It requires a divalent metal cation cofactor.

Proteins:
Glycerol-3-phosphate dehydrogenase [NAD(+)], cytoplasmic (Gpd1, P13707); Glycerol-3-phosphate dehydrogenase [NAD(+)], cytoplasmic (Gpd1, Q5DTS5); 1-Acyl-sn-glycerol-3-phosphate acyltransferase epsilon (Agpat5, Q9D1E8); 1-acyl-sn-glycerol-3-phosphate acyltransferase epsilon (Agpat5, Q8CGN6); Phosphatidate cytidylyltransferase 2 (Cds2, Q99L43); Phosphatidate cytidylyltransferase 2 (Cds2, Q6NSU1); CDP-diacylglycerol--glycerol-3-phosphate 3-phosphatidyltransferase, mitochondrial (Pgs1, Q8BHF7); CDP-diacylglycerol--glycerol-3-phosphate 3-phosphatidyltransferase, mitochondrial (Pgs1, Q8R4R7); Phosphatidylglycerophosphatase and protein-tyrosine phosphatase 1 (Ptpmt1, Q66GT5); Phosphatidylglycerophosphatase and protein-tyrosine phosphatase 1 (Ptpmt1, Q9D622); Glycerol-3-phosphate acyltransferase; Cardiolipin synthase

Genes in the diagram:
Gpam, Crls1

Metabolites:
CDP-DG(i-19:0/i-21:0); Coenzyme A; Cytidine monophosphate; Cytidine triphosphate; Dihydroxyacetone phosphate; Glycerol 3-phosphate; Heptadecanoyl-CoA; Hydrogen Ion; LysoPA(8:0/0:0); NAD; NADH; Octanoyl-CoA; PA(8:0/17:0); PG(16:0/16:0); Phosphate; Pyrophosphate; Water

Reactions among these elements:
1. Dihydroxyacetone phosphate + NADH => Glycerol 3-phosphate + NAD; catalyst: Glycerol-3-phosphate dehydrogenase [NAD(+)], cytoplasmic (Gpd1)
2. Octanoyl-CoA + Glycerol 3-phosphate => Coenzyme A + LysoPA(8:0/0:0); catalyst: Glycerol-3-phosphate acyltransferase (Gpam)
3. LysoPA(8:0/0:0) + Heptadecanoyl-CoA => Coenzyme A + PA(8:0/17:0); catalyst: 1-Acyl-sn-glycerol-3-phosphate acyltransferase epsilon

References:
PMID 3027100, PMID 3755721, PMID 3015943, PMID 1721057, PMID 16682971, PMID 16141072